ModelinRefCondition_dhap (SystemsBioinformatics/cbmpy): Vitamins and Cofactor Biosynthesis
Organism: an organism or community that the file does not name
4 reactions.
The model file names no subsystems; reactions are grouped by the subsystem or pathway that their identifiers have in BiGG, VMH, KEGG or MetaCyc, so a group may be only a fragment of its pathway.

1. cob(II)yrinic acid a,c-diamide reductase
   NADH + 2 Cob(II)yrinate a,c diamide → H+ + NAD+ + 2 Cob(I)yrinate a,c diamide  (cytosol)

2. phosphopantothenate-cysteine ligase, EC 6.3.2.5
   CTP + L-Cysteine + D-4'-Phosphopantothenate → H+ + Phosphate + CDP + N-((R)-4-Phosphopantothenoyl)-L-cysteine  (cytosol)

3. adenosylcobinamide-phosphate synthase, EC 6.3.1.10
   ATP + Adenosyl cobyrinate hexaamide, Adenosylcobyric acid + D-1-Aminopropan-2-ol O-phosphate → ADP + H+ + Adenosyl cobinamide phosphate + Phosphate  (cytosol)

4. adenosylcobinamide-phosphate synthase, EC 6.3.1.10
   ATP + Adenosyl cobyrinate hexaamide, Adenosylcobyric acid + 1-Aminopropan-2-ol → ADP + H+ + Phosphate + Adenosyl cobinamide  (cytosol)